Methane metabolism in Escherichia coli
Subsystem of Escherichia_coli_str__K-12_substr__MG1655_SEED_model (cdanielmachado/carveme_paper), a genome-scale metabolic model of Escherichia coli. It holds 6 reactions and 12 genes.
The model file names no subsystems; reactions are grouped by the subsystem or pathway that their identifiers have in BiGG, VMH, KEGG or MetaCyc, so a group may be only a fragment of its pathway.

1. S-(hydroxymethyl)glutathione dehydrogenase, EC 1.-.-.-, 1.1.1.284
   NAD + S-(Hydroxymethyl)glutathione <-> NADH + H+ + S-Formylglutathione  (cytosol_0)
   Genes: frmA

2. NADH:trimethylamine-N-oxide oxidoreductase, EC 1.6.6.9
   H2O + FAD + (CH3)3N <-> (CH3)3NO + FADH2  (cytosol_0)
   Genes: torA or torZ

3. D arabino hex 3 ulose 6 phosphate isomerase, EC 5.3.1.27
   D-arabino-6-Phospho-hex-3-ulose <-> D-fructose-6-phosphate  (cytosol_0)
   Genes: xylA

4. ATP:D-fructose-6-phosphate 1-phosphotransferase, EC 2.7.1.11
   ATP + D-fructose-6-phosphate <-> ADP + H+ + D-fructose-1,6-bisphosphate  (cytosol_0)
   Genes: pfkB or pfkA

5. D-Fructose-1,6-bisphosphate 1-phosphohydrolase, EC 3.1.3.11
   H2O + D-fructose-1,6-bisphosphate -> Phosphate + D-fructose-6-phosphate  (cytosol_0)
   Genes: (yggF or glpX) or fbp or hisB

6. D fructose 1 6 bisphosphate D glyceraldehyde 3 phosphate lyase glycerone phosphate forming, EC 4.1.2.13
   D-fructose-1,6-bisphosphate <-> Glycerone-phosphate + Glyceraldehyde3-phosphate  (cytosol_0)
   Genes: fbaA or fbaB